ModelinRefCondition_mgdg181_c (bgoli/cbmpy-dev): Fructose and mannose metabolism
Organism: an organism or community that the file does not name
3 reactions.
The model file names no subsystems; reactions are grouped by the subsystem or pathway that their identifiers have in BiGG, VMH, KEGG or MetaCyc, so a group may be only a fragment of its pathway.

reaction | equation | compartment | EC | gene rule | PMID
GFUCS: GDP-L-fucose synthase | H+ + NADPH + GDP-4-dehydro-6-deoxy-D-mannose => NADP+ + GDP-L-fucose | cytosol | 1.1.1.271 | - | -
FBA2: D-Fructose 1-phosphate D-glyceraldehyde-3-phosphate-lyase | D-Fructose 1-phosphate <=> D-Glyceraldehyde + Dihydroxyacetone phosphate | cytosol | 4.1.2.13 | - | -
MAN1PT: mannose-1-phosphate guanylyltransferase | H+ + GTP + D-Mannose 1-phosphate => Diphosphate + GDP-D-mannose | cytosol | 2.7.7.13 | - | -